KBase model GCF_000265465.1: Streptomycin biosynthesis
Organism: Ornithobacterium rhinotracheale DSM 15997
5 reactions and 6 genes.
The model file names no subsystems; reactions are grouped by the subsystem or pathway that their identifiers have in BiGG, VMH, KEGG or MetaCyc, so a group may be only a fragment of its pathway.

- Glucose-1-phosphate + TTP ⇌ PPi + dTDPglucose in the cytosol. dTTP:alpha-D-glucose-1-phosphate thymidylyltransferase (EC 2.7.7.24), encoded by rfbA [ORNRH_RS04285] and ORNRH_RS06815.
- dTDPglucose → H2O + dTDP-4-oxo-6-deoxy-D-glucose in the cytosol. dTDPglucose 4,6-hydro-lyase (EC 4.2.1.46), encoded by rfbB [ORNRH_RS04275].
- dTDP-4-oxo-6-deoxy-D-glucose ⇌ dTDP-4-oxo-L-rhamnose in the cytosol. dTDP-4-dehydro-6-deoxy-D-glucose 3,5-epimerase (EC 5.1.3.13), encoded by rfbC [ORNRH_RS04280].
- NADP + dTDP-rhamnose ⇌ NADPH + H+ + dTDP-4-oxo-L-rhamnose in the cytosol. dTDP-6-deoxy-L-mannose:NADP+ 4-oxidoreductase (EC 1.1.1.133), encoded by rfbD [ORNRH_RS08075].
- ATP + D-Glucose ⇌ ADP + H+ + D-glucose-6-phosphate in the cytosol. ATP:D-glucose 6-phosphotransferase (EC 2.7.1.1, 2.7.1.2), encoded by ORNRH_RS00470.

Genes: rfbC, rfbB, rfbA, ORNRH_RS06815, ORNRH_RS00470, rfbD